B_wexlerae (DriesClose/Validation-PaRMMoSaHN): stearate biosynthesis III (fungi)
Organism: an organism or community that the file does not name
42 reactions and 9 genes.

reaction | equation | compartment | EC | gene rule | PMID
rxn00943_c0: Palmitoyl-CoA hydrolase | H2O + Palmitoyl-CoA -> H+ + CoA + Palmitate | cytosol | 3.1.2.2 | - | -
rxn05322_c0: Butyryl-[acyl-carrier protein]:malonyl-CoA C-acyltransferase(decarboxylating, oxoacyl- and enoyl-reducing) | H+ + NADH + But-2-enoyl-[acyl-carrier protein] -> NAD + Butyryl-ACP | cytosol | 1.3.1.9 | KMAKEL_01520 or KMAKEL_20850 | -
rxn05346_c0: butyryl-[acyl-carrier protein]:malonyl-[acyl-carrier-protein] C-acyltransferase (decarboxylating) | H+ + Butyryl-ACP + Malonyl-acyl-carrierprotein- -> CO2 + 3-Oxohexanoyl-[acp] + ACP | cytosol | 2.3.1.179, 2.3.1.41 | KMAKEL_15480 or KMAKEL_19550 or KMAKEL_19555 or KMAKEL_20850 | -
rxn05337_c0: (3R)-3-Hydroxyhexanoyl-[acyl-carrier-protein]:NADP+ oxidoreductase | NADP + D-3-Hydroxyhexanoyl-[acp] <-> H+ + NADPH + 3-Oxohexanoyl-[acp] | cytosol | 1.1.1.100 | KMAKEL_15475 or KMAKEL_20850 or KMAKEL_20910 | -
rxn05349_c0: acetyl-CoA:[acyl-carrier-protein] S-acetyltransferase | Acetyl-CoA + ACP <-> CoA + Acetyl-ACP | cytosol | 2.3.1.38 | KMAKEL_20850 | -
rxn05347_c0: Acyl-[acyl-carrier-protein]:malonyl-[acyl-carrier-protein] C-acyltransferase (decarboxylating) | H+ + Malonyl-acyl-carrierprotein- + Acetyl-ACP -> CO2 + Acetoacetyl-ACP + ACP | cytosol | 2.3.1.179, 2.3.1.41 | KMAKEL_15480 or KMAKEL_19550 or KMAKEL_19555 or KMAKEL_20850 | -
rxn05339_c0: (3R)-3-Hydroxybutanoyl-[acyl-carrier protein]:NADP+ oxidoreductase | NADP + (R)-3-Hydroxybutanoyl-[acyl-carrier protein] <-> H+ + NADPH + Acetoacetyl-ACP | cytosol | 1.1.1.100 | KMAKEL_15475 or KMAKEL_20850 or KMAKEL_20910 | -
rxn05465_c0: Malonyl-CoA:[acyl-carrier-protein] S-malonyltransferase | Malonyl-CoA + ACP -> CoA + Malonyl-acyl-carrierprotein- | cytosol | 2.3.1.39 | KMAKEL_19540 or KMAKEL_20850 | -
rxn05343_c0: Octanoyl-[acyl-carrier protein]:malonyl-[acyl-carrier-protein] C-acyltransferase (decarboxylating) | H+ + Octanoyl-ACP + Malonyl-acyl-carrierprotein- -> CO2 + 3-oxodecanoyl-acp + ACP | cytosol | 2.3.1.179, 2.3.1.41 | KMAKEL_15480 or KMAKEL_19550 or KMAKEL_19555 or KMAKEL_20850 | -
rxn05338_c0: (3R)-3-Hydroxydecanoyl-[acyl-carrier-protein]:NADP+ oxidoreductase | H+ + NADPH + 3-oxodecanoyl-acp -> NADP + (R)-3-Hydroxydecanoyl-[acyl-carrier protein] | cytosol | 1.1.1.100 | KMAKEL_15475 or KMAKEL_20850 or KMAKEL_20910 | -
rxn05333_c0: (3R)-3-Hydroxybutanoyl-[acyl-carrier-protein] hydro-lyase | (R)-3-Hydroxydecanoyl-[acyl-carrier protein] <-> H2O + (2E)-Decenoyl-[acp] | cytosol | 2.3.1.86 | KMAKEL_15490 or KMAKEL_20850 | -
rxn05327_c0: Decanoyl-[acyl-carrier protein]:malonyl-CoA C-acyltransferase(decarboxylating, oxoacyl- and enoyl-reducing) | H+ + NADH + (2E)-Decenoyl-[acp] -> NAD + Decanoyl-ACP | cytosol | 1.3.1.9 | KMAKEL_01520 or KMAKEL_20850 | -
rxn05348_c0: Decanoyl-[acyl-carrier protein]:malonyl-[acyl-carrier-protein] C-acyltransferase (decarboxylating) | H+ + Decanoyl-ACP + Malonyl-acyl-carrierprotein- -> CO2 + 3-oxododecanoyl-acp + ACP | cytosol | 2.3.1.179, 2.3.1.41 | KMAKEL_15480 or KMAKEL_19550 or KMAKEL_19555 or KMAKEL_20850 | -
rxn05340_c0: (3R)-3-Hydroxydodecanoyl-[acyl-carrier-protein]:NADP+ oxidoreductase | NADP + D-3-Hydroxydodecanoyl-[acp] <-> H+ + NADPH + 3-oxododecanoyl-acp | cytosol | 1.1.1.100 | KMAKEL_15475 or KMAKEL_20850 or KMAKEL_20910 | -
rxn05344_c0: Tetradecanoyl-[acyl-carrier protein]:malonyl-[acyl-carrier-protein] C-acyltransferase (decarboxylating) | H+ + Myristoyl-ACP + Malonyl-acyl-carrierprotein- -> CO2 + 3-oxohexadecanoyl-acp + ACP | cytosol | 2.3.1.179, 2.3.1.41 | KMAKEL_15480 or KMAKEL_19550 or KMAKEL_19555 or KMAKEL_20850 | -
rxn05336_c0: (3R)-3-Hydroxypalmitoyl-[acyl-carrier-protein]:NADP+ oxidoreductase | NADP + R-3-hydroxypalmitoyl-acyl-carrierprotein- <-> H+ + NADPH + 3-oxohexadecanoyl-acp | cytosol | 1.1.1.100 | KMAKEL_15475 or KMAKEL_20850 or KMAKEL_20910 | -
rxn05345_c0: dodecanoyl-[acyl-carrier-protein]:malonyl-[acyl-carrier-protein] C-acyltransferase (decarboxylating) | H+ + Dodecanoyl-ACP + Malonyl-acyl-carrierprotein- -> CO2 + 3-oxotetradecanoyl-acp + ACP | cytosol | 2.3.1.179, 2.3.1.41 | KMAKEL_15480 or KMAKEL_19550 or KMAKEL_19555 or KMAKEL_20850 | -
rxn05342_c0: (3R)-3-Hydroxytetradecanoyl-[acyl-carrier-protein]:NADP+ oxidoreductase | NADP + HMA <-> H+ + NADPH + 3-oxotetradecanoyl-acp | cytosol | 1.1.1.100 | KMAKEL_15475 or KMAKEL_20850 or KMAKEL_20910 | -
rxn05350_c0: hexanoyl-[acyl-carrier protein]:malonyl-[acyl-carrier-protein] C-acyltransferase (decarboxylating) | H+ + Hexanoyl-ACP + Malonyl-acyl-carrierprotein- -> CO2 + 3-oxooctanoyl-acp + ACP | cytosol | 2.3.1.179, 2.3.1.41 | KMAKEL_15480 or KMAKEL_19550 or KMAKEL_19555 or KMAKEL_20850 | -
rxn05341_c0: (3R)-3-Hydroxyoctanoyl-[acyl-carrier-protein]:NADP+ oxidoreductase | NADP + (R)-3-Hydroxyoctanoyl-[acyl-carrier protein] <-> H+ + NADPH + 3-oxooctanoyl-acp | cytosol | 1.1.1.100 | KMAKEL_15475 or KMAKEL_20850 or KMAKEL_20910 | -
rxn05324_c0: Dodecanoyl-[acyl-carrier protein]:malonyl-CoA C-acyltransferase(decarboxylating, oxoacyl- and enoyl-reducing) | H+ + NADH + (2E)-Dodecenoyl-[acp] -> NAD + Dodecanoyl-ACP | cytosol | 1.3.1.9 | KMAKEL_01520 or KMAKEL_20850 | -
rxn05330_c0: (3R)-3-Hydroxybutanoyl-[acyl-carrier-protein] hydro-lyase | D-3-Hydroxyhexanoyl-[acp] <-> H2O + (2E)-Hexenoyl-[acp] | cytosol | 2.3.1.86 | KMAKEL_15490 or KMAKEL_20850 | -
rxn05326_c0: Hexanoyl-[acyl-carrier protein]:malonyl-CoA C-acyltransferase(decarboxylating, oxoacyl- and enoyl-reducing) | H+ + NADH + (2E)-Hexenoyl-[acp] -> NAD + Hexanoyl-ACP | cytosol | 1.3.1.9 | KMAKEL_01520 or KMAKEL_20850 | -
rxn05332_c0: (3R)-3-Hydroxypalmitoyl-[acyl-carrier-protein] hydro-lyase | R-3-hydroxypalmitoyl-acyl-carrierprotein- <-> H2O + (2E)-Hexadecenoyl-[acp] | cytosol | 2.3.1.86 | KMAKEL_15490 or KMAKEL_20850 | -
rxn05328_c0: Hexadecanoyl-[acyl-carrier protein]:malonyl-CoA C-acyltransferase(decarboxylating, oxoacyl- and enoyl-reducing) | H+ + NADH + (2E)-Hexadecenoyl-[acp] -> NAD + hexadecanoyl-acp | cytosol | 1.3.1.9 | KMAKEL_01520 or KMAKEL_20850 | -
rxn05334_c0: (3R)-3-Hydroxybutanoyl-[acyl-carrier-protein] hydro-lyase | (R)-3-Hydroxyoctanoyl-[acyl-carrier protein] -> H2O + (2E)-Octenoyl-[acp] | cytosol | 2.3.1.86 | KMAKEL_15490 or KMAKEL_20850 | -
rxn05325_c0: Octanoyl-[acyl-carrier protein]:malonyl-CoA C-acyltransferase(decarboxylating, oxoacyl- and enoyl-reducing) | H+ + NADH + (2E)-Octenoyl-[acp] -> NAD + Octanoyl-ACP | cytosol | 1.3.1.9 | KMAKEL_01520 or KMAKEL_20850 | -
rxn05335_c0: (3R)-3-Hydroxypalmitoyl-[acyl-carrier-protein] hydro-lyase | HMA <-> H2O + (2E)-Tetradecenoyl-[acp] | cytosol | 2.3.1.86 | KMAKEL_15490 or KMAKEL_20850 | -
rxn05323_c0: Tetradecanoyl-[acyl-carrier protein]:malonyl-CoA C-acyltransferase(decarboxylating, oxoacyl- and enoyl-reducing) | H+ + NADH + (2E)-Tetradecenoyl-[acp] -> NAD + Myristoyl-ACP | cytosol | 1.3.1.9 | KMAKEL_01520 or KMAKEL_20850 | -
rxn08439_c0: decanoyl-CoA hydrolase | H2O + Decanoyl-CoA -> H+ + CoA + Decanoate | cytosol | 3.1.2.2 | - | -
rxn08440_c0: lauroyl-CoA hydrolase | H2O + Lauroyl-CoA -> H+ + CoA + ddca | cytosol | 3.1.2.2 | - | -
rxn08441_c0: myristoyl-CoA hydrolase | H2O + Myristoyl-CoA -> H+ + CoA + Myristic acid | cytosol | 3.1.2.2 | - | -
rxn08444_c0: Stearoyl-CoA hydrolase | H2O + strcoa -> H+ + CoA + ocdca | cytosol | 3.1.2.2 | - | -
rxn11710_c0: Icosanoyl-CoA hydrolase | H2O + Icosanoyl-CoA -> 2 H+ + CoA + Arachidic acid | cytosol | 3.1.2.2 | - | -
rxn11711_c0: Oleoyl-CoA hydrolase | H2O + Oleoyl-CoA -> H+ + CoA + Oleate | cytosol | 3.1.2.2 | - | -
rxn11712_c0: Linoleoyl-CoA hydrolase | H2O + Linoleoyl-CoA -> 2 H+ + CoA + Linoleate | cytosol | 3.1.2.2 | - | -
rxn11713_c0: rxn11713 | H2O + alpha-Linolenoyl-CoA -> 2 H+ + CoA + Linolenate | cytosol | 3.1.2.2 | - | -
rxn11714_c0: rxn11714 | H2O + (5Z,8Z,11Z,14Z,17Z)-Icosapentaenoyl-CoA -> 2 H+ + CoA + Eicosapentaenoic acid | cytosol | 3.1.2.2 | - | -
rxn11715_c0: rxn11715 | H2O + (4Z,7Z,10Z,13Z,16Z,19Z)-Docosahexaenoyl-CoA -> 2 H+ + CoA + Docosahexaenoic acid | cytosol | 3.1.2.2 | - | -
rxn11716_c0: rxn11716 | H2O + gamma-Linolenoyl-CoA -> 2 H+ + CoA + Gamolenic acid | cytosol | 3.1.2.2 | - | -
rxn11717_c0: rxn11717 | H2O + 8,11,14-Icosatrienoyl-CoA -> 2 H+ + CoA + 8,11,14-Icosatrienoate | cytosol | 3.1.2.2 | - | -
rxn11718_c0: rxn11718 | H2O + Arachidonyl-CoA -> 2 H+ + CoA + Arachidonate | cytosol | 3.1.2.2 | - | -

Genes: KMAKEL_01520, KMAKEL_20850, KMAKEL_15490, KMAKEL_15475, KMAKEL_20910, KMAKEL_15480, KMAKEL_19550, KMAKEL_19555, KMAKEL_19540